A KEGG organism pathway
Organism: Actinoplanes friuliensis (Prokaryotes > Bacteria > Actinomycetota > Actinoplanes) (part 6 of 9)
Derived from the reference map by orthology, which does not show that the pathway is active here.

## Further reactions
- D-Galacturonate <=> D-Tagaturonate (R01983, EC 5.3.1.12). Catalysed by glucuronate isomerase: AFR_16860, AFR_25265.
- Acetoacetate <=> (R)-3-Hydroxybutanoate. (R)-3-Hydroxybutanoate + NAD+ <=> Acetoacetate + NADH + H+ (R01361, EC 1.1.1.30). Catalysed by 3-hydroxybutyrate dehydrogenase: AFR_13055.
- dTDP-3,4-dioxo-2,6-dideoxy-D-glucose <=> dTDP-4-oxo-2,6-dideoxy-D-allose. dTDP-3,4-dioxo-2,6-dideoxy-D-glucose + NADPH + H+ <=> dTDP-4-oxo-2,6-dideoxy-D-allose + NADP+ (R11051, EC 1.1.1.-). Catalysed by NDP-hexose C3-ketoreductase / dTDP-4-oxo-2-deoxy-alpha-D-pentos-2-ene 2,3-reductase: AFR_20845.
- 3-Aminopropanal <=> beta-Alanine. 3-Aminopropanal + NAD+ + H2O <=> beta-Alanine + NADH + H+ (R00904, EC 1.2.1.3). Catalysed by aldehyde dehydrogenase (NAD+): AFR_38975, AFR_39505.
- 8-Amino-7-(carboxyamino)nonanoate <=> Dethiobiotin. 8-Amino-7-(carboxyamino)nonanoate + ATP <=> Dethiobiotin + ADP + Orthophosphate (R12934, EC 6.3.3.3). Catalysed by dethiobiotin synthetase: AFR_34965.
- CDP-3,6-dideoxy-D-glucose <=> CDP-3,6-dideoxy-D-mannose (R04266, EC 5.1.3.10). Catalysed by CDP-paratose 2-epimerase: AFR_00260.
- GlcNAc-pyrophosphoryldecaprenol + dTDP-L-rhamnose <=> Rhamnosyl-N-acetyl-glucosaminyl-decaprenyl diphosphate. dTDP-L-rhamnose + GlcNAc-pyrophosphoryldecaprenol <=> dTDP + Rhamnosyl-N-acetyl-glucosaminyl-decaprenyl diphosphate (R12077, EC 2.4.1.289). Catalysed by N-acetylglucosaminyl-diphospho-decaprenol L-rhamnosyltransferase: AFR_23305.
- 1D-myo-Inositol 3-phosphate <=> myo-Inositol. 1D-myo-Inositol 3-phosphate + H2O <=> myo-Inositol + Orthophosphate (R01187, EC 3.1.3.25). Catalysed by myo-inositol-1(or 4)-monophosphatase: AFR_11375, AFR_22900, AFR_34655, AFR_35320.
- Agmatine <=> Putrescine. Agmatine + H2O <=> Putrescine + Urea (R01157, EC 3.5.3.11). Catalysed by agmatinase: AFR_18385, AFR_34590.
- 2-Oxo-2,3-dihydrofuran-5-acetate <=> 3-Oxoadipate. 2-Oxo-2,3-dihydrofuran-5-acetate + H2O <=> 3-Oxoadipate (R02991, EC 3.1.1.24). Catalysed by 3-oxoadipate enol-lactonase: AFR_19265, AFR_40655.
- 1-Acyl-sn-glycerol 3-phosphate <=> Phosphatidate. Phosphatidate + CoA <=> 1-Acyl-sn-glycerol 3-phosphate + Acyl-CoA (R02241, EC 2.3.1.51). Catalysed by 1-acyl-sn-glycerol-3-phosphate acyltransferase: AFR_07630, AFR_09585, AFR_17900, AFR_22150.
- 2,5-Dioxopentanoate <=> 2-Oxoglutarate. 2,5-Dioxopentanoate + NADP+ + H2O <=> 2-Oxoglutarate + NADPH + H+ (R00264, EC 1.2.1.3). Catalysed by aldehyde dehydrogenase (NAD+): AFR_38975, AFR_39505.
- Sedoheptulose 7-phosphate <=> D-glycero-alpha-D-manno-Heptose 7-phosphate (R09769, EC 5.3.1.28). Catalysed by D-sedoheptulose 7-phosphate isomerase: AFR_16590.
- Prephenate <=> 3-(4-Hydroxyphenyl)pyruvate. Prephenate + NAD+ <=> 3-(4-Hydroxyphenyl)pyruvate + CO2 + NADH + H+ (R01728, EC 1.3.1.12). Catalysed by prephenate dehydrogenase: AFR_41915.
- D-Ornithine + Citrate <=> N5-Citryl-D-ornithine. D-Ornithine + Citrate + ATP <=> N5-Citryl-D-ornithine + AMP + Diphosphate (R12353, EC 6.3.2.58). Catalysed by D-ornithine---citrate ligase: AFR_21245.
- L-Arogenate <=> L-Phenylalanine. L-Arogenate <=> L-Phenylalanine + H2O + CO2 (R00691, EC 4.2.1.51). Catalysed by prephenate dehydratase: AFR_42565.
- L-Glutamate 5-semialdehyde <=> L-Glutamate. L-Glutamate 5-semialdehyde + NADP+ + H2O <=> L-Glutamate + NADPH + H+ (R13148, EC 1.2.1.88). Catalysed by 1-pyrroline-5-carboxylate dehydrogenase: AFR_05830.
- O-Acetyl-L-serine + Hydrogen sulfide <=> L-Cysteine. O-Acetyl-L-serine + Hydrogen sulfide <=> L-Cysteine + Acetate (R00897, EC 2.5.1.47). Catalysed by cysteine synthase: AFR_01435.
- Sphingosine 1-phosphate <=> Ethanolamine phosphate. Sphingosine 1-phosphate <=> Ethanolamine phosphate + Hexadecenal (R06516, EC 4.1.2.27). Catalysed by sphinganine-1-phosphate aldolase: AFR_04205.
- Betaine aldehyde <=> Betaine. Betaine aldehyde + NAD+ + H2O <=> Betaine + NADH + 2 H+ (R02565, EC 1.2.1.8). Catalysed by betaine-aldehyde dehydrogenase: AFR_06660, AFR_27780.
- Betaine aldehyde <=> Betaine. Betaine aldehyde + NADP+ + H2O <=> Betaine + NADPH + 2 H+ (R02566, EC 1.2.1.8). Catalysed by betaine-aldehyde dehydrogenase: AFR_06660, AFR_27780.
- UDP-N-acetyl-alpha-D-glucosamine <=> UDP-N-acetyl-D-mannosamine (R00420, EC 5.1.3.14). Catalysed by UDP-N-acetylglucosamine 2-epimerase (non-hydrolysing): AFR_41990.
- Hexadecanoic acid <=> Palmitoyl-CoA. ATP + Hexadecanoic acid + CoA <=> AMP + Palmitoyl-CoA + Diphosphate (R01280, EC 6.2.1.3). Catalysed by long-chain-fatty-acid---CoA ligase: AFR_10195, AFR_14615, AFR_26215, AFR_38990, AFR_40200.
- Ubiquinone + NADH + H+ => Ubiquinol + NAD+. Ubiquinone + NADH + H+ + 4 H+ <=> Ubiquinol + NAD+ + 4 H+ (R11945, EC 7.1.1.2). Catalysed by NADH-quinone oxidoreductase subunit A: AFR_01655, AFR_40120; NADH-quinone oxidoreductase subunit B: AFR_01660, AFR_04210; NADH-quinone oxidoreductase subunit C: AFR_01665, AFR_04230; NADH-quinone oxidoreductase subunit D: AFR_01670, AFR_41405; NADH-quinone oxidoreductase subunit E: AFR_01675; NADH-quinone oxidoreductase subunit F: AFR_01680; NADH-quinone oxidoreductase subunit G: AFR_01685; NADH-quinone oxidoreductase subunit H: AFR_01690, AFR_04235; NADH-quinone oxidoreductase subunit I: AFR_01695, AFR_04250; NADH-quinone oxidoreductase subunit J: AFR_01700, AFR_04255; NADH-quinone oxidoreductase subunit K: AFR_01705, AFR_04260; NADH-quinone oxidoreductase subunit L: AFR_01710, AFR_04265; NADH-quinone oxidoreductase subunit M: AFR_01715, AFR_04270; NADH-quinone oxidoreductase subunit N: AFR_01720, AFR_04275.
- D-Ribose 5-phosphate <=> 5-Phospho-alpha-D-ribose 1-diphosphate. ATP + D-Ribose 5-phosphate <=> AMP + 5-Phospho-alpha-D-ribose 1-diphosphate (R01049, EC 2.7.6.1). Catalysed by ribose-phosphate pyrophosphokinase: AFR_32485, AFR_39720.
- D-Ribose 5-phosphate + D-Glyceraldehyde 3-phosphate + L-Glutamine <=> Pyridoxal phosphate. D-Ribose 5-phosphate + D-Glyceraldehyde 3-phosphate + L-Glutamine <=> Pyridoxal phosphate + L-Glutamate + 3 H2O + Orthophosphate (R10089, EC 4.3.3.6). Catalysed by pyridoxal 5'-phosphate synthase pdxS subunit: AFR_31090; pyridoxal 5'-phosphate synthase pdxT subunit: AFR_31085.
- 2-Oxoadipate <=> Glutaryl-CoA. 2-Oxoadipate + CoA + NAD+ <=> Glutaryl-CoA + CO2 + NADH + H+ (R01933, EC 1.2.1.-). Catalysed by dihydrolipoyl dehydrogenase: AFR_09260, AFR_25210.
- 3-Dehydroshikimate <=> 3,4-Dihydroxybenzoate. 3-Dehydroshikimate <=> 3,4-Dihydroxybenzoate + H2O (R01627, EC 4.2.1.118). Catalysed by 3-dehydroshikimate dehydratase: AFR_16060.
- Malonyl-[acyl-carrier protein] + Hexadecanoyl-[acp] <=> 3-Oxostearoyl-[acp]. Hexadecanoyl-[acp] + Malonyl-[acyl-carrier protein] <=> 3-Oxostearoyl-[acp] + Acyl-carrier protein + CO2 (R07762, EC 2.3.1.179). Catalysed by 3-oxoacyl-[acyl-carrier-protein] synthase II: AFR_08685.
- 3-Oxostearoyl-[acp] <=> (3R)-3-Hydroxyoctadecanoyl-[acyl-carrier protein]. 3-Oxostearoyl-[acp] + NADPH + H+ <=> (3R)-3-Hydroxyoctadecanoyl-[acyl-carrier protein] + NADP+ (R07763, EC 1.1.1.100). Catalysed by 3-oxoacyl-[acyl-carrier protein] reductase: AFR_02700, AFR_03570, AFR_07940, AFR_08810, AFR_10850, AFR_15455, AFR_23700, AFR_28905, AFR_30430, AFR_32895, AFR_37785, AFR_40010.
- Retinol <=> Retinal. Retinol + NAD+ <=> Retinal + NADH + H+ (R02124, EC 1.1.1.1). Catalysed by S-(hydroxymethyl)glutathione dehydrogenase / alcohol dehydrogenase: AFR_38970; alcohol dehydrogenase, propanol-preferring: AFR_08615.
- CoA <=> Acyl-carrier protein. CoA + Apo-[acyl-carrier protein] <=> Adenosine 3',5'-bisphosphate + Acyl-carrier protein (R01625, EC 2.7.8.7). Catalysed by holo-[acyl-carrier protein] synthase: AFR_04825; enterobactin synthetase component D / holo-[acyl-carrier protein] synthase: AFR_32240.
- Acyl-carrier protein <=> Pantetheine 4'-phosphate. Acyl-carrier protein + H2O <=> Pantetheine 4'-phosphate + Apo-[acyl-carrier protein] (R01623, EC 3.1.4.14). Catalysed by [acyl-carrier-protein] phosphodiesterase: AFR_19105.
- Acetoacetyl-CoA <=> Acetoacetate. ATP + Acetoacetate + CoA <=> AMP + Diphosphate + Acetoacetyl-CoA (R01357, EC 6.2.1.16). Catalysed by acetoacetyl-CoA synthetase: AFR_05620.
- Acetoacetyl-CoA <=> (S)-3-Hydroxybutanoyl-CoA. (S)-3-Hydroxybutanoyl-CoA + NADP+ <=> Acetoacetyl-CoA + NADPH + H+ (R01976, EC 1.1.1.157). Catalysed by 3-hydroxybutyryl-CoA dehydrogenase: AFR_20805, AFR_37295.
- 3-Oxopropanoate <=> beta-Alanine. beta-Alanine + 2-Oxoglutarate <=> 3-Oxopropanoate + L-Glutamate (R00908, EC 2.6.1.19). Catalysed by 4-aminobutyrate aminotransferase: AFR_27540; 4-aminobutyrate aminotransferase / (S)-3-amino-2-methylpropionate transaminase / 5-aminovalerate transaminase: AFR_27785.
- Propanoyl-CoA <=> Propanoyl phosphate. Propanoyl-CoA + Orthophosphate <=> Propanoyl phosphate + CoA (R00921, EC 2.3.1.8). Catalysed by phosphate acetyltransferase: AFR_37995.
- Propanoyl-CoA <=> 2-Methylacetoacetyl-CoA. Propanoyl-CoA + Acetyl-CoA <=> CoA + 2-Methylacetoacetyl-CoA (R00927, EC 2.3.1.16). Catalysed by acetyl-CoA acyltransferase: AFR_19520, AFR_35200, AFR_42355.
- Propanoyl-CoA <=> Enzyme N6-(S-propyldihydrolipoyl)lysine. Propanoyl-CoA + Enzyme N6-(dihydrolipoyl)lysine <=> CoA + Enzyme N6-(S-propyldihydrolipoyl)lysine (R10998, EC 2.3.1.168). Catalysed by 2-oxoisovalerate dehydrogenase E2 component (dihydrolipoyl transacylase): AFR_00480, AFR_16930.
- 2-Chloro-3-oxoadipate <=> 2,5-Dichloro-4-oxohex-2-enedioate. 2,5-Dichloro-4-oxohex-2-enedioate + 2 NADH + 2 H+ <=> 2-Chloro-3-oxoadipate + Hydrochloric acid + 2 NAD+ (R06848, EC 1.3.1.32). Catalysed by maleylacetate reductase: AFR_25340.
- 2,5-Dichloro-4-oxohex-2-enedioate <=> 2,5-Dichloro-carboxymethylenebut-2-en-4-olide. 2,5-Dichloro-carboxymethylenebut-2-en-4-olide + H2O <=> 2,5-Dichloro-4-oxohex-2-enedioate (R06835, EC 3.1.1.45). Catalysed by carboxymethylenebutenolidase: AFR_16400, AFR_42010.
- L-Glutamate <=> L-Glutamine. L-Glutamine + H2O <=> L-Glutamate + Ammonia (R00256, EC 3.5.1.2, 6.3.5.5). Catalysed by carbamoyl-phosphate synthase large subunit: AFR_30615; carbamoyl-phosphate synthase small subunit: AFR_30620; phosphoribosylformylglycinamidine synthase subunit PurQ / glutaminase: AFR_00720.
- 2-Oxoglutarate <=> L-Glutamate. 2 L-Glutamate + NADP+ <=> L-Glutamine + 2-Oxoglutarate + NADPH + H+ (R00114, EC 1.4.1.13). Catalysed by glutamate synthase (NADPH) large chain: AFR_10335; glutamate synthase (NADPH) small chain: AFR_10340.
- L-Glutamate <=> (S)-1-Pyrroline-5-carboxylate. (S)-1-Pyrroline-5-carboxylate + NAD+ + 2 H2O <=> L-Glutamate + NADH + H+ (R00707, EC 1.2.1.88). Catalysed by 1-pyrroline-5-carboxylate dehydrogenase: AFR_05830.
- 2-Oxoglutarate <=> L-Glutamate. L-Glutamate + NAD+ + H2O <=> 2-Oxoglutarate + Ammonia + NADH + H+ (R00243, EC 1.4.1.2). Catalysed by glutamate dehydrogenase: AFR_37135.
- Glycine + 2-Oxoglutarate <=> Glyoxylate + L-Glutamate. Glycine + H2O + Oxygen <=> Glyoxylate + Ammonia + Hydrogen peroxide (R00366, EC 1.4.3.3). Catalysed by D-amino-acid oxidase: AFR_24570.
- L-erythro-4-Hydroxyglutamate <=> L-1-Pyrroline-3-hydroxy-5-carboxylate. L-1-Pyrroline-3-hydroxy-5-carboxylate + NAD+ + 2 H2O <=> L-erythro-4-Hydroxyglutamate + NADH + H+ (R04444, EC 1.2.1.88). Catalysed by 1-pyrroline-5-carboxylate dehydrogenase: AFR_05830.
- L-erythro-4-Hydroxyglutamate <=> L-1-Pyrroline-3-hydroxy-5-carboxylate. L-1-Pyrroline-3-hydroxy-5-carboxylate + NADP+ + 2 H2O <=> L-erythro-4-Hydroxyglutamate + NADPH + H+ (R04445, EC 1.2.1.88). Catalysed by 1-pyrroline-5-carboxylate dehydrogenase: AFR_05830.
- L-erythro-4-Hydroxyglutamate <=> L-4-Hydroxyglutamate semialdehyde. L-erythro-4-Hydroxyglutamate + NADH + H+ <=> L-4-Hydroxyglutamate semialdehyde + NAD+ + H2O (R05051, EC 1.2.1.88). Catalysed by 1-pyrroline-5-carboxylate dehydrogenase: AFR_05830.
- Glyoxylate <=> Glycolate. Glycolate + Acceptor <=> Glyoxylate + Reduced acceptor (R00476, EC 1.1.99.14). Catalysed by glycolate dehydrogenase FAD-linked subunit: AFR_00940, AFR_19605, AFR_22280; glycolate dehydrogenase FAD-binding subunit: AFR_01260, AFR_19600; glycolate dehydrogenase iron-sulfur subunit: AFR_19595.
- Pyridoxine <=> Pyridoxine phosphate. ATP + Pyridoxine <=> ADP + Pyridoxine phosphate (R01909, EC 2.7.1.35). Catalysed by pyridoxine kinase: AFR_29080.
- Hydroxypyruvate <=> 2-Hydroxy-3-oxopropanoate (R01394, EC 5.3.1.22). Catalysed by hydroxypyruvate isomerase: AFR_20740.
- Glycine <=> L-Threonine. L-Threonine <=> Glycine + Acetaldehyde (R00751, EC 4.1.2.48). Catalysed by threonine aldolase: AFR_09655.
- Acetate <=> Acetyl adenylate. ATP + Acetate <=> Diphosphate + Acetyl adenylate (R00316, EC 6.2.1.1). Catalysed by acetyl-CoA synthetase: AFR_01815, AFR_34690.
- Acetyl adenylate <=> Acetyl-CoA. Acetyl adenylate + CoA <=> AMP + Acetyl-CoA (R00236, EC 6.2.1.1). Catalysed by acetyl-CoA synthetase: AFR_01815, AFR_34690.
- Acetaldehyde <=> Acetate. Acetaldehyde + NAD+ + H2O <=> Acetate + NADH + H+ (R00710, EC 1.2.1.3). Catalysed by aldehyde dehydrogenase (NAD+): AFR_38975, AFR_39505.
- Acetaldehyde <=> Acetate. Acetaldehyde + NADP+ + H2O <=> Acetate + NADPH + H+ (R00711, EC 1.2.1.-). Catalysed by aldehyde dehydrogenase: AFR_05700.
- Pyruvate <=> L-Cysteine. L-Cysteine + H2O <=> Hydrogen sulfide + Pyruvate + Ammonia (R00782, EC 4.4.1.1, 4.4.1.13). Catalysed by cystathionine gamma-lyase: AFR_36645; cysteine-S-conjugate beta-lyase: AFR_11150.
- L-Cystine <=> Thiocysteine. L-Cystine + H2O <=> Pyruvate + Ammonia + Thiocysteine (R02408, EC 4.4.1.1, 4.4.1.13). Catalysed by cystathionine gamma-lyase: AFR_36645; cysteine-S-conjugate beta-lyase: AFR_11150.
- L-Cysteate <=> Pyruvate. L-Cysteate + H2O <=> Pyruvate + HSO3- + Ammonia (R07634, EC 4.4.1.25). Catalysed by L-cysteate sulfo-lyase: AFR_32880.
- D-Alanine <=> D-Alanyl-D-alanine. ATP + 2 D-Alanine <=> ADP + Orthophosphate + D-Alanyl-D-alanine (R01150, EC 6.3.2.4). Catalysed by D-alanine-D-alanine ligase: ddl (AFR_36615), AFR_42955.
- Pyruvate <=> Mercaptopyruvate. Mercaptopyruvate + Thioredoxin <=> Hydrogen sulfide + Pyruvate + Thioredoxin disulfide (R03105, EC 2.8.1.2). Catalysed by thiosulfate/3-mercaptopyruvate sulfurtransferase: AFR_00120, AFR_04390, AFR_22245, AFR_40730.
- Pyruvate <=> Acetate. Pyruvate + Ubiquinone + H2O <=> Acetate + Ubiquinol + CO2 (R03145, EC 1.2.5.1). Catalysed by pyruvate dehydrogenase (quinone): AFR_14180.
- L-Cysteine + [Enzyme]-cysteine <=> [Enzyme]-S-sulfanylcysteine. [Enzyme]-cysteine + L-Cysteine <=> [Enzyme]-S-sulfanylcysteine + L-Alanine (R07460, EC 2.8.1.7). Catalysed by cysteine desulfurase: AFR_09385, AFR_37020.
- Phosphoenolpyruvate <=> Pyruvate. Nucleoside triphosphate + Pyruvate <=> NDP + Phosphoenolpyruvate (R02320, EC 2.7.1.40). Catalysed by pyruvate kinase: AFR_10365.
- Phosphoenolpyruvate <=> Enolpyruvoyl-2-diphospho-5'-guanosine. Phosphoenolpyruvate + GTP <=> Enolpyruvoyl-2-diphospho-5'-guanosine + Diphosphate (R12646, EC 2.7.7.105). Catalysed by 2-phospho-L-lactate/phosphoenolpyruvate guanylyltransferase: AFR_36660.
- Enolpyruvoyl-2-diphospho-5'-guanosine <=> Dehydro coenzyme F420-0. Enolpyruvoyl-2-diphospho-5'-guanosine + 7,8-Didemethyl-8-hydroxy-5-deazariboflavin <=> GMP + Dehydro coenzyme F420-0 (R12648, EC 2.7.8.28). Catalysed by LPPG:FO 2-phospho-L-lactate transferase: AFR_05650.
- Oxaloacetate <=> L-Aspartate. L-Aspartate + H2O + Oxygen <=> Oxaloacetate + Ammonia + Hydrogen peroxide (R00357, EC 1.4.3.16). Catalysed by L-aspartate oxidase: AFR_41380.
- 2-Oxoglutarate <=> Succinyl-CoA. 2-Oxoglutarate + CoA + NAD+ <=> Succinyl-CoA + CO2 + NADH + H+ (R08549, EC 1.2.1.105). Catalysed by dihydrolipoyl dehydrogenase: AFR_09260, AFR_25210; multifunctional 2-oxoglutarate metabolism enzyme: kgd.
- D-Glutamate <=> D-Glutamine. D-Glutamine + H2O <=> D-Glutamate + Ammonia (R01579, EC 3.5.1.2). Catalysed by phosphoribosylformylglycinamidine synthase subunit PurQ / glutaminase: AFR_00720.
- 5'-Methylthioadenosine <=> 5'-S-Methyl-5'-thioinosine. 5'-Methylthioadenosine + H2O <=> 5'-S-Methyl-5'-thioinosine + Ammonia (R09660, EC 3.5.4.31). Catalysed by 5-methylthioadenosine/S-adenosylhomocysteine deaminase: AFR_03880.
- Succinate semialdehyde <=> 2,4-Dihydroxyhept-2-enedioate. Succinate semialdehyde + Pyruvate <=> 2,4-Dihydroxyhept-2-enedioate (R01647, EC 4.1.2.52). Catalysed by 4-hydroxy-2-oxoheptanedioate aldolase: AFR_15720.
- 2-Hydroxy-2,4-pentadienoate <=> 2-Hydroxy-6-oxonona-2,4-diene-1,9-dioate. 2-Hydroxy-2,4-pentadienoate + Succinate <=> 2-Hydroxy-6-oxonona-2,4-diene-1,9-dioate + H2O (R02603, EC 3.7.1.14). Catalysed by 2-hydroxy-6-oxonona-2,4-dienedioate hydrolase: AFR_23710.
- 2-Hydroxy-2,4-pentadienoate <=> 2-Hydroxy-6-oxoocta-2,4,7-trienoate. 2-Hydroxy-6-oxoocta-2,4,7-trienoate + H2O <=> 2-Hydroxy-2,4-pentadienoate + Acrylic acid (R05362, EC 3.7.1.9). Catalysed by 2-hydroxymuconate-semialdehyde hydrolase: AFR_13095, AFR_28670.
- 2-Hydroxy-6-oxoocta-2,4,7-trienoate <=> 3-Vinylcatechol. 3-Vinylcatechol + Oxygen <=> 2-Hydroxy-6-oxoocta-2,4,7-trienoate (R05404, EC 1.13.11.2). Catalysed by catechol 2,3-dioxygenase: AFR_28660.
- 2-Methylpropanoyl-CoA <=> 2-Methylprop-2-enoyl-CoA. 2-Methylpropanoyl-CoA + Acceptor <=> 2-Methylprop-2-enoyl-CoA + Reduced acceptor (R02661, EC 1.3.8.5, 1.3.8.7). Catalysed by acyl-CoA dehydrogenase: AFR_23160, AFR_38900, AFR_38985; short-chain 2-methylacyl-CoA dehydrogenase: AFR_00195.
- 2-Methylprop-2-enoyl-CoA <=> (S)-3-Hydroxyisobutyryl-CoA. 2-Methylprop-2-enoyl-CoA + H2O <=> (S)-3-Hydroxyisobutyryl-CoA (R04224, EC 4.2.1.17). Catalysed by enoyl-CoA hydratase: AFR_37065.
- (S)-3-Hydroxyisobutyrate <=> (S)-Methylmalonate semialdehyde. (S)-3-Hydroxyisobutyrate + NAD+ <=> (S)-Methylmalonate semialdehyde + NADH + H+ (R05066, EC 1.1.1.31). Catalysed by 3-hydroxyisobutyrate dehydrogenase: AFR_15655, AFR_15665, AFR_18780.
- (S)-Methylmalonate semialdehyde <=> Propanoyl-CoA. (S)-Methylmalonate semialdehyde + CoA + NAD+ <=> Propanoyl-CoA + CO2 + NADH + H+ (R00935, EC 1.2.1.27). Catalysed by malonate-semialdehyde dehydrogenase (acetylating) / methylmalonate-semialdehyde dehydrogenase: AFR_20705, AFR_27560.
- (S)-Methylmalonate semialdehyde <=> Methylmalonate. (S)-Methylmalonate semialdehyde + NAD+ + H2O <=> Methylmalonate + NADH + H+ (R03869, EC 1.2.1.3). Catalysed by aldehyde dehydrogenase (NAD+): AFR_38975, AFR_39505.
- (S)-Methylmalonate semialdehyde <=> L-3-Aminoisobutanoate. L-3-Aminoisobutanoate + 2-Oxoglutarate <=> (S)-Methylmalonate semialdehyde + L-Glutamate (R04188, EC 2.6.1.22). Catalysed by 4-aminobutyrate aminotransferase / (S)-3-amino-2-methylpropionate transaminase / 5-aminovalerate transaminase: AFR_27785.
- 2-Methylpropanoyl-CoA <=> [Dihydrolipoyllysine-residue (2-methylpropanoyl)transferase] S-(2-methylpropanoyl)dihydrolipoyllysine. 2-Methylpropanoyl-CoA + Enzyme N6-(dihydrolipoyl)lysine <=> CoA + [Dihydrolipoyllysine-residue (2-methylpropanoyl)transferase] S-(2-methylpropanoyl)dihydrolipoyllysine (R02662, EC 2.3.1.168). Catalysed by 2-oxoisovalerate dehydrogenase E2 component (dihydrolipoyl transacylase): AFR_00480, AFR_16930.
- D-Phenylalanine <=> Phenylpyruvate. D-Phenylalanine + H2O + Quinone <=> Phenylpyruvate + Ammonia + Hydroquinone (R01374, EC 1.4.5.1). Catalysed by D-amino-acid dehydrogenase: AFR_13575.
- Phenylpyruvate <=> 2-Hydroxyphenylacetate. Phenylpyruvate + Oxygen <=> 2-Hydroxyphenylacetate + CO2 (R01372, EC 1.13.11.27). Catalysed by 4-hydroxyphenylpyruvate dioxygenase: AFR_41150.
- 2-Phenylacetamide <=> Phenylacetic acid. 2-Phenylacetamide + H2O <=> Phenylacetic acid + Ammonia (R02540, EC 3.5.1.4). Catalysed by amidase: AFR_05510.
- Maleylpyruvate <=> 3-Fumarylpyruvate (R03868, EC 5.2.1.4). Catalysed by maleylpyruvate isomerase: AFR_10520.
- L-Phenylalanine <=> 2-Phenylacetamide. L-Phenylalanine + Oxygen <=> 2-Phenylacetamide + CO2 (R00698, EC 1.11.1.21). Catalysed by catalase-peroxidase: AFR_12380, AFR_15270.
- (S)-4-Hydroxymandelate <=> 4-Hydroxyphenylglyoxylate. (S)-4-Hydroxymandelate + Oxygen <=> 4-Hydroxyphenylglyoxylate + Hydrogen peroxide (R06633, EC 1.1.3.46). Catalysed by 4-hydroxymandelate oxidase: AFR_01595, AFR_37575.
- Mandelonitrile <=> Prunasin. Prunasin + H2O <=> Mandelonitrile + D-Glucose (R02558, EC 3.2.1.21). Catalysed by beta-glucosidase: AFR_07935, AFR_11225, AFR_17600, AFR_30325; beta-glucosidase: AFR_14430, AFR_31960, AFR_40625.
- Prunasin <=> Amygdalin. Prunasin + D-Glucose <=> Amygdalin + H2O (R02985, EC 3.2.1.21). Catalysed by beta-glucosidase: AFR_07935, AFR_11225, AFR_17600, AFR_30325; beta-glucosidase: AFR_14430, AFR_31960, AFR_40625.
- Isoquercitrin <=> Rutin. Rutin + H2O <=> Isoquercitrin + beta-L-Rhamnose (R13063, EC 3.2.1.40). Catalysed by alpha-L-rhamnosidase: AFR_19350, AFR_33310.
- Quercetin <=> Isoquercitrin. Isoquercitrin + H2O <=> Quercetin + beta-D-Glucose (R13065, EC 3.2.1.21). Catalysed by beta-glucosidase: AFR_07935, AFR_11225, AFR_17600, AFR_30325; beta-glucosidase: AFR_14430, AFR_31960, AFR_40625.
- 4-Hydroxy-3-methoxy-benzaldehyde <=> Vanillate. 4-Hydroxy-3-methoxy-benzaldehyde + NAD+ + H2O <=> Vanillate + NADH + H+ (R05699, EC 1.2.1.67). Catalysed by vanillin dehydrogenase: AFR_19320.
- 4-Coumaryl alcohol <=> p-Hydroxyphenyl lignin (R04007, EC 1.11.1.21). Catalysed by catalase-peroxidase: AFR_12380, AFR_15270.
- Coniferyl alcohol <=> Guaiacyl lignin (R02596, EC 1.11.1.21). Catalysed by catalase-peroxidase: AFR_12380, AFR_15270.
- Sinapyl alcohol <=> Syringyl lignin (R03919, EC 1.11.1.21). Catalysed by catalase-peroxidase: AFR_12380, AFR_15270.
- Itaconate <=> Itaconyl-CoA. ATP + Itaconate + CoA <=> ADP + Orthophosphate + Itaconyl-CoA (R02404, EC 6.2.1.5). Catalysed by succinyl-CoA synthetase alpha subunit: AFR_05095; succinyl-CoA synthetase beta subunit: sucC.
- 2-Deoxy-5-keto-D-gluconic acid 6-phosphate <=> 2-Deoxy-5-keto-D-gluconic acid. 2-Deoxy-5-keto-D-gluconic acid + ATP <=> 2-Deoxy-5-keto-D-gluconic acid 6-phosphate + ADP (R05661, EC 2.7.1.92). Catalysed by 5-dehydro-2-deoxygluconokinase: AFR_20685.
- D-Fructose 6-phosphate <=> D-Fructose 1,6-bisphosphate. Diphosphate + D-Fructose 6-phosphate <=> Orthophosphate + D-Fructose 1,6-bisphosphate (R00764, EC 2.7.1.90). Catalysed by ATP-dependent phosphofructokinase / diphosphate-dependent phosphofructokinase: AFR_09625.
- D-Ribulose 5-phosphate <=> D-Ribulose. ATP + D-Ribulose <=> ADP + D-Ribulose 5-phosphate (R01526, EC 2.7.1.16). Catalysed by L-ribulokinase: AFR_25550.
- GTP <=> Guanosine 3'-diphosphate 5'-triphosphate. ATP + GTP <=> AMP + Guanosine 3'-diphosphate 5'-triphosphate (R00429, EC 2.7.6.5). Catalysed by GTP diphosphokinase / guanosine-3',5'-bis(diphosphate) 3'-diphosphatase: AFR_09465, AFR_31035.
- Guanosine 3'-diphosphate 5'-triphosphate <=> Guanosine 3',5'-bis(diphosphate). Guanosine 3'-diphosphate 5'-triphosphate + H2O <=> Guanosine 3',5'-bis(diphosphate) + Orthophosphate (R03409, EC 3.6.1.11, 3.6.1.40). Catalysed by exopolyphosphatase / guanosine-5'-triphosphate,3'-diphosphate pyrophosphatase: AFR_05345.
- Guanosine 3',5'-bis(diphosphate) <=> GDP. Guanosine 3',5'-bis(diphosphate) + H2O <=> GDP + Diphosphate (R00336, EC 3.1.7.2). Catalysed by GTP diphosphokinase / guanosine-3',5'-bis(diphosphate) 3'-diphosphatase: AFR_09465, AFR_31035.
- GDP <=> GTP. GTP + Pyruvate <=> GDP + Phosphoenolpyruvate (R00430, EC 2.7.1.40). Catalysed by pyruvate kinase: AFR_10365.
- Guanine <=> GMP. GMP + Diphosphate <=> Guanine + 5-Phospho-alpha-D-ribose 1-diphosphate (R01229, EC 2.4.2.8). Catalysed by hypoxanthine phosphoribosyltransferase: AFR_26530, AFR_41545.
- Xanthine <=> Xanthosine 5'-phosphate. Xanthosine 5'-phosphate + Diphosphate <=> Xanthine + 5-Phospho-alpha-D-ribose 1-diphosphate (R02142, EC 2.4.2.8). Catalysed by hypoxanthine phosphoribosyltransferase: AFR_26530, AFR_41545.
- Xanthosine 5'-phosphate <=> Xanthosine. Xanthosine 5'-phosphate + H2O <=> Xanthosine + Orthophosphate (R02719, EC 3.1.3.5). Catalysed by 5'-nucleotidase: AFR_05065, AFR_42125; 5'-nucleotidase: AFR_11060; 5'/3'-nucleotidase: AFR_08595.
- Xanthosine <=> Xanthine. Xanthosine + Orthophosphate <=> Xanthine + alpha-D-Ribose 1-phosphate (R02297, EC 2.4.2.1). Catalysed by purine-nucleoside phosphorylase: deoD.
- dGTP <=> dGMP. dGTP + H2O <=> dGMP + Diphosphate (R01855, EC 3.6.1.-). Catalysed by XTP/dITP diphosphohydrolase: AFR_06375.
- dGTP <=> Deoxyguanosine. dGTP + H2O <=> Deoxyguanosine + Triphosphate (R01856, EC 3.1.5.1). Catalysed by dGTPase: AFR_08165, AFR_35025.
- Deoxyguanosine <=> dGMP. dGMP + H2O <=> Deoxyguanosine + Orthophosphate (R01968, EC 3.1.3.5). Catalysed by 5'-nucleotidase: AFR_05065, AFR_42125; 5'-nucleotidase: AFR_11060; 5'/3'-nucleotidase: AFR_08595.
- Deoxyguanosine <=> Guanine. Deoxyguanosine + Orthophosphate <=> Guanine + 2-Deoxy-D-ribose 1-phosphate (R01969, EC 2.4.2.1). Catalysed by purine-nucleoside phosphorylase: deoD.
- Dihydrofolate <=> Folate. Dihydrofolate + NAD+ <=> Folate + NADH + H+ (R02235, EC 1.5.1.3). Catalysed by dihydrofolate reductase: AFR_35130.
- Folate <=> Tetrahydrofolate. Tetrahydrofolate + 2 NAD+ <=> Folate + 2 NADH + 2 H+ (R00937, EC 1.5.1.3). Catalysed by dihydrofolate reductase: AFR_35130.
- Folinic acid <=> 5,10-Methenyltetrahydrofolate. ATP + Folinic acid + H+ <=> ADP + Orthophosphate + 5,10-Methenyltetrahydrofolate (R02301, EC 6.3.3.2). Catalysed by 5-formyltetrahydrofolate cyclo-ligase: AFR_39910.
- Tetrahydrofolate <=> 10-Formyltetrahydrofolate. L-Methionyl-tRNA + 10-Formyltetrahydrofolate <=> Tetrahydrofolate + N-Formylmethionyl-tRNA (R03940, EC 2.1.2.9). Catalysed by methionyl-tRNA formyltransferase: AFR_07910, AFR_30550.
- Tetrahydrofolate <=> 5,10-Methenyltetrahydrofolate. 5'-Phosphoribosylglycinamide + 5,10-Methenyltetrahydrofolate + H2O <=> 5'-Phosphoribosyl-N-formylglycinamide + Tetrahydrofolate (R04326, EC 2.1.2.2). Catalysed by phosphoribosylglycinamide formyltransferase 1: purN.
- Folate <=> Tetrahydrofolate. Tetrahydrofolate + 2 NADP+ <=> Folate + 2 NADPH + 2 H+ (R00940, EC 1.5.1.3). Catalysed by dihydrofolate reductase: AFR_35130.
- Dihydrofolate <=> Folate. Dihydrofolate + NADP+ <=> Folate + NADPH + H+ (R02236, EC 1.5.1.3). Catalysed by dihydrofolate reductase: AFR_35130.
- Methanethiol <=> Hydrogen sulfide. Methanethiol + Oxygen + H2O <=> Hydrogen sulfide + Formaldehyde + Hydrogen peroxide (R01851, EC 1.8.3.4). Catalysed by methanethiol oxidase: AFR_31705.
- Thiosulfate <=> Sulfite. Thiosulfate + Cyanide ion <=> Sulfite + Thiocyanate (R01931, EC 2.8.1.1). Catalysed by thiosulfate/3-mercaptopyruvate sulfurtransferase: AFR_00120, AFR_04390, AFR_22245, AFR_40730.
- Adenylyl sulfate <=> P1,P4-Bis(5'-adenosyl)tetraphosphate. Adenylyl sulfate + ATP <=> Sulfate + P1,P4-Bis(5'-adenosyl)tetraphosphate (R01618, EC 2.7.7.53). Catalysed by ATP adenylyltransferase: AFR_31145.
- AMP <=> Adenosine. ATP + Adenosine <=> ADP + AMP (R00185, EC 2.7.1.20). Catalysed by adenosine kinase: AFR_09370.
- Adenosine <=> Adenine. Adenosine + Orthophosphate <=> Adenine + alpha-D-Ribose 1-phosphate (R01561, EC 2.4.2.1). Catalysed by purine-nucleoside phosphorylase: deoD.
- AMP <=> Adenine. AMP + Diphosphate <=> Adenine + 5-Phospho-alpha-D-ribose 1-diphosphate (R00190, EC 2.4.2.7). Catalysed by adenine phosphoribosyltransferase: AFR_00415, AFR_31040.
- P1,P4-Bis(5'-adenosyl)tetraphosphate <=> ADP. ADP + ATP <=> Orthophosphate + P1,P4-Bis(5'-adenosyl)tetraphosphate (R00126, EC 2.7.7.53). Catalysed by ATP adenylyltransferase: AFR_31145.
- 3',5'-Cyclic AMP <=> AMP. 3',5'-Cyclic AMP + H2O <=> AMP (R00191, EC 3.1.4.53). Catalysed by 3',5'-cyclic-AMP phosphodiesterase: AFR_19080, AFR_27520, AFR_39865.
- dATP <=> dADP. dATP + Pyruvate <=> dADP + Phosphoenolpyruvate (R01138, EC 2.7.1.40). Catalysed by pyruvate kinase: AFR_10365.
- dADP <=> dAMP. ATP + dAMP <=> ADP + dADP (R01547, EC 2.7.4.3). Catalysed by adenylate kinase: adk, AFR_16640, AFR_30020.
- dAMP <=> Deoxyadenosine. dAMP + H2O <=> Deoxyadenosine + Orthophosphate (R02088, EC 3.1.3.5). Catalysed by 5'-nucleotidase: AFR_05065, AFR_42125; 5'-nucleotidase: AFR_11060; 5'/3'-nucleotidase: AFR_08595.
- Deoxyadenosine <=> Deoxyinosine. Deoxyadenosine + H2O <=> Deoxyinosine + Ammonia (R02556, EC 3.5.4.4). Catalysed by adenosine deaminase: AFR_19180, AFR_39550.
- Deoxyadenosine <=> Adenine. Deoxyadenosine + Orthophosphate <=> Adenine + 2-Deoxy-D-ribose 1-phosphate (R02557, EC 2.4.2.1). Catalysed by purine-nucleoside phosphorylase: deoD.
- Methanesulfonic acid <=> Sulfite. Methanesulfonic acid + Reduced FMN + Oxygen <=> FMN + Sulfite + H2O + Formaldehyde (R10206, EC 1.14.14.34, 1.14.14.5). Catalysed by FMN reductase: AFR_20475, AFR_32785; alkanesulfonate monooxygenase: AFR_22265, AFR_22300, AFR_32735, AFR_32770, AFR_32780.
- Cob(I)yrinate a,c diamide <=> Adenosyl cobyrinate a,c diamide. Cob(I)yrinate a,c diamide + ATP <=> Adenosyl cobyrinate a,c diamide + Triphosphate (R05220, EC 2.5.1.17). Catalysed by cob(I)alamin adenosyltransferase: AFR_37315; cob(I)alamin adenosyltransferase: AFR_26920.
- 1-(5'-Phosphoribosyl)-5-amino-4-imidazolecarboxamide <=> 5-Amino-4-imidazolecarboxyamide. 1-(5'-Phosphoribosyl)-5-amino-4-imidazolecarboxamide + Diphosphate <=> 5-Amino-4-imidazolecarboxyamide + 5-Phospho-alpha-D-ribose 1-diphosphate (R04378, EC 2.4.2.7). Catalysed by adenine phosphoribosyltransferase: AFR_00415, AFR_31040.
- Inosine <=> Hypoxanthine. Inosine + H2O <=> Hypoxanthine + D-Ribose (R01770, EC 3.2.2.2). Catalysed by inosine/uridine nucleosidase: AFR_15095.
- Hypoxanthine <=> Deoxyinosine. Deoxyinosine + Orthophosphate <=> Hypoxanthine + 2-Deoxy-D-ribose 1-phosphate (R02748, EC 2.4.2.1). Catalysed by purine-nucleoside phosphorylase: deoD.
- IMP <=> Hypoxanthine. IMP + Diphosphate <=> Hypoxanthine + 5-Phospho-alpha-D-ribose 1-diphosphate (R01132, EC 2.4.2.8). Catalysed by hypoxanthine phosphoribosyltransferase: AFR_26530, AFR_41545.
- Dimethylallyl diphosphate <=> tRNA containing 6-isopentenyladenosine. Dimethylallyl diphosphate + tRNA adenine <=> Diphosphate + tRNA containing 6-isopentenyladenosine (R01122, EC 2.5.1.75). Catalysed by tRNA dimethylallyltransferase: miaA (AFR_35555).

The pathway described above: Metabolic pathways - Actinoplanes friuliensis
KEGG pathway afs01100
